# Sphingolipid metabolism - Erythrobacter litoralis HTCC2594
KEGG pathway eli00600
Organism: Erythrobacter litoralis HTCC2594 (Prokaryotes > Bacteria > Alphaproteobacteria > Erythrobacter)
Projected from a reference pathway through KEGG orthologs, so not all of it need apply to this organism.
Class: Metabolism > Lipid metabolism

[Reactions]
  Sphingosine 1-phosphate => Ethanolamine phosphate. Sphingosine 1-phosphate <=> Ethanolamine phosphate + Hexadecenal (R06516, EC 4.1.2.27). Catalysed by sphinganine-1-phosphate aldolase: ELI_00260.
  Sphinganine 1-phosphate => Ethanolamine phosphate. Sphinganine 1-phosphate <=> Ethanolamine phosphate + Hexadecanal (R02464, EC 4.1.2.27). Catalysed by sphinganine-1-phosphate aldolase: ELI_00260.
  Digalactosylceramide => Galactosylceramide. Digalactosylceramide + H2O <=> Galactosylceramide + D-Galactose (R04019, EC 3.2.1.22). Catalysed by alpha-galactosidase: ELI_03515.
  alpha-D-Galactosyl-(1->4)-beta-D-galactosyl-(1->4)-beta-D-glucosyl-(1<->1)-ceramide => Lactosylceramide. alpha-D-Galactosyl-(1->4)-beta-D-galactosyl-(1->4)-beta-D-glucosyl-(1<->1)-ceramide + H2O <=> D-Galactose + Lactosylceramide (R03618, EC 3.2.1.22). Catalysed by alpha-galactosidase: ELI_03515.
